Glycerophospholipid metabolism in Enterococcus faecalis DS16
Subsystem of AGORA2 Enterococcus faecalis DS16, a genome-scale metabolic model of Enterococcus faecalis DS16, version 2.01. It holds 155 reactions and 20 genes.

1. 14-methyl-hexa-decanoyl-ACP[acyl-carrier-protein] transferase, EC 2.3.1.180
   14-methyl-hexa-decanoyl-ACP + CoA <=> acyl carrier protein + fa12coa,Anteiso-C17:0 CoA Anteisoheptadecanoyl-CoA  (cytosol)
   Genes: UOC_RS15155

2. 2-methylbutanoyl-CoA[acyl-carrier-protein] transferase, EC 2.3.1.180
   2-methylbutanoyl-CoA(4-) + acyl carrier protein <=> 2-methylbutanoyl-ACP,2-methylbutyryl-ACP + CoA  (cytosol)
   Genes: UOC_RS15155

3. 12-methyl-tetra-decanoyl-ACP[acyl-carrier-protein] transferase, EC 2.3.1.180
   12-methyl-tetra-decanoyl-ACP + CoA <=> acyl carrier protein + fa4coa,Anteiso-C15:0 CoA Anteisopentadecanoyl-CoA  (cytosol)
   Genes: UOC_RS15155

4. 2-methylpropionyl-CoA[acyl-carrier-protein] transferase, EC 2.3.1.180
   acyl carrier protein + isobutyryl-CoA(4-) <=> 2-methylpropionyl-ACP,isobutyryl-ACP + CoA  (cytosol)
   Genes: UOC_RS15155

5. 14-methyl-pentadecanoyl-ACP[acyl-carrier-protein] transferase, EC 2.3.1.180
   14-methyl-pentadecanoyl-ACP + CoA <=> acyl carrier protein + fa6coa,Iso-C16:0 CoA Isohexadecanoyl-CoA  (cytosol)
   Genes: UOC_RS15155

6. 15-methyl-hexa-decanoyl-ACP[acyl-carrier-protein] transferase, EC 2.3.1.180
   15-methyl-hexa-decanoyl-ACP + CoA <=> acyl carrier protein + fa11coa, Iso-C17:0 CoA Isoheptadecanoyl-CoA  (cytosol)
   Genes: UOC_RS15155

7. 13-methyl-tetra-decanoyl-ACP[acyl-carrier-protein] transferase, EC 2.3.1.180
   13-methyl-tetra-decanoyl-ACP + CoA <=> acyl carrier protein + fa3coa,Iso-C15:0 CoA Isopentadecanoyl-CoA  (cytosol)
   Genes: UOC_RS15155

8. 12-methyl-tridecanoyl-ACP[acyl-carrier-protein] transferase, EC 2.3.1.180
   12-methyl-tridecanoyl-ACP + CoA <=> acyl carrier protein + fa1coa,Iso-C14:0 CoA Isotetradecanoyl-CoA  (cytosol)
   Genes: UOC_RS15155

9. 3-methylbutanoyl-CoA[acyl-carrier-protein] transferase, EC 2.3.1.180
   acyl carrier protein + Isovaleryl-CoA <=> 3-methylbutanoyl-ACP,isovaleryl-ACP + CoA  (cytosol)
   Genes: UOC_RS15155

10. hexadecanoyl-ACP[acyl-carrier-protein] transferase, EC 2.3.1.180
   CoA + Palmitoyl-ACP (n-C16:0ACP) <=> acyl carrier protein + Palmitoyl-CoA (n-C16:0CoA)  (cytosol)
   Genes: UOC_RS15155

11. stearyl-ACP[acyl-carrier-protein] transferase, EC 2.3.1.180
   CoA + Octadecanoyl-ACP (n-C18:0ACP) <=> acyl carrier protein + Stearoyl-CoA (n-C18:0CoA)  (cytosol)
   Genes: UOC_RS15155

12. tetradecanoyl-ACP[acyl-carrier-protein] transferase, EC 2.3.1.180
   CoA + Myristoyl-ACP (n-C14:0ACP) <=> acyl carrier protein + Tetradecanoyl-CoA (n-C14:0CoA)  (cytosol)
   Genes: UOC_RS15155

13. myristoyl-1-acylglycerol-3-phosphate O-acyltransferase, EC 2.3.1.51
   1-tetradecanoyl-sn-glycerol 3-phosphate + Tetradecanoyl-CoA (n-C14:0CoA) => CoA + 1,2-ditetradecanoyl-sn-glycerol 3-phosphate  (cytosol)
   Genes: UOC_RS14500

14. CDP-diacylglycerol synthetase (n-C14:0), EC 2.7.7.41
   CTP + H+ + 1,2-ditetradecanoyl-sn-glycerol 3-phosphate => CDP-1,2-ditetradecanoylglycerol + Diphosphate  (cytosol)
   Genes: UOC_RS13740

15. Phosphatidylglycerol synthase (n-C14:0), EC 2.7.8.5
   CDP-1,2-ditetradecanoylglycerol + Glycerol 3-phosphate => CMP + H+ + Phosphatidylglycerophosphate (ditetradecanoyl, n-C14:0)  (cytosol)
   Genes: UOC_RS16625

16. stearoyl-1-acylglycerol-3-phosphate O-acyltransferase, EC 2.3.1.51
   1-octadecanoyl-sn-glycerol 3-phosphate + Stearoyl-CoA (n-C18:0CoA) => CoA + 1,2-dioctadecanoyl-sn-glycerol 3-phosphate  (cytosol)
   Genes: UOC_RS14500

17. CDP-diacylglycerol synthetase (n-C18:0), EC 2.7.7.41
   CTP + H+ + 1,2-dioctadecanoyl-sn-glycerol 3-phosphate => CDP-1,2-dioctadecanoylglycerol + Diphosphate  (cytosol)
   Genes: UOC_RS13740

18. Phosphatidylglycerol synthase (n-C18:0), EC 2.7.8.5
   CDP-1,2-dioctadecanoylglycerol + Glycerol 3-phosphate => CMP + H+ + Phosphatidylglycerophosphate (dioctadecanoyl, n-C18:0)  (cytosol)
   Genes: UOC_RS16625

19. phosphatidylglycerol phosphate phosphatase (n-C18:0), EC 3.1.3.27
   H2O + Phosphatidylglycerophosphate (dioctadecanoyl, n-C18:0) => Phosphatidylglycerol (dioctadecanoyl, n-C18:0) + phosphate  (cytosol)

20. stearoyl-cardiolipin synthase, EC 2.7.8.-
   2 Phosphatidylglycerol (dioctadecanoyl, n-C18:0) <=> cardiolipin (tetraoctadecanoyl, n-C18:0) + Glycerol  (cytosol)
   Genes: UOC_RS10545 or UOC_RS05790

21. myristoyl-cardiolipin synthase, EC 2.7.8.-
   2 Phosphatidylglycerol (ditetradecanoyl, n-C14:0) <=> cardiolipin (tetratetradecanoyl, n-C14:0) + Glycerol  (cytosol)
   Genes: UOC_RS05790 or UOC_RS10545

22. palmitoyl-cardiolipin synthase, EC 2.7.8.-
   2 Phosphatidylglycerol (dihexadecanoyl, n-C16:0) <=> cardiolipin (tetrahexadecanoyl, n-C16:0) + Glycerol  (cytosol)
   Genes: UOC_RS10545 or UOC_RS05790

23. anteisopentadecanoyl-cardiolipin synthase, EC 2.7.8.-
   2 Phosphatidylglycerol (12-methyl-tetradecanoyl, anteiso-C15) <=> cardiolipin (12-methyl-tetradecanoyl, anteiso-C15) + Glycerol  (cytosol)
   Genes: UOC_RS10545 or UOC_RS05790

24. anteisoheptadecanoyl-cardiolipin synthase, EC 2.7.8.-
   2 Phosphatidylglycerol (14-methyl-hexadecanoyl, anteiso-C17) <=> cardiolipin (14-methyl-hexadecanoyl, anteiso-C17) + Glycerol  (cytosol)
   Genes: UOC_RS10545 or UOC_RS05790

25. isotetradecanoyl-cardiolipin synthase, EC 2.7.8.-
   2 Phosphatidylglycerol (12-methyltridecanoyl, iso-C14) <=> cardiolipin (12-methyl-tridecanoyl, iso-C14) + Glycerol  (cytosol)
   Genes: UOC_RS05790 or UOC_RS10545

26. isopentadecanoyl-cardiolipin synthase, EC 2.7.8.-
   2 Phosphatidylglycerol (13-methyltetradecanoyl, iso-C15) <=> cardiolipin (13-methyl-tetradecanoyl, iso-C15) + Glycerol  (cytosol)
   Genes: UOC_RS05790 or UOC_RS10545

27. isohexadecanoyl-cardiolipin synthase, EC 2.7.8.-
   2 Phosphatidylglycerol (14-methylpentadecanoyl, iso-C16) <=> cardiolipin (14-methyl-pentadecanoyl, iso-C16) + Glycerol  (cytosol)
   Genes: UOC_RS10545 or UOC_RS05790

28. isoheptadecanoyl-cardiolipin synthase, EC 2.7.8.-
   2 Phosphatidylglycerol (15-methyl-hexadecanoyl, iso-C17) <=> cardiolipin (15-methyl-hexadecanoyl, iso-C17) + Glycerol  (cytosol)
   Genes: UOC_RS05790 or UOC_RS10545

29. Glycerol dehydrogenase, EC 1.1.1.6
   Glycerol + NAD+ => glycerone + H+ + NADH  (cytosol)
   Genes: UOC_RS16600 or UOC_RS09665 or UOC_RS07135

30. Glycerol Kinase, EC 2.7.1.30
   ATP + Glycerol => ADP + Glycerol 3-phosphate + H+  (cytosol)
   Genes: UOC_RS11850

31. glycerol-3-phosphate acyltransferase (C12:0), EC 2.3.1.15
   Dodecanoyl-ACP (n-C12:0ACP) + Glycerol 3-phosphate => 1-acyl-sn-glycerol 3-phosphate(2-) + acyl carrier protein  (cytosol)
   Genes: UOC_RS16440 and unknown gene

32. 1-tetradecanoyl-sn-glycerol 3-phosphate O-acyltransferase (n-C12:0), EC 2.3.1.51
   1-acyl-sn-glycerol 3-phosphate(2-) + Dodecanoyl-ACP (n-C12:0ACP) => acyl carrier protein + 1,2-didodecanoyl-sn-glycerol 3-phosphate  (cytosol)
   Genes: UOC_RS14500

33. CDP-diacylglycerol synthetase (n-C12:0), EC 2.7.7.41
   CTP + H+ + 1,2-didodecanoyl-sn-glycerol 3-phosphate => CDP-1,2-didodecanoylglycerol + Diphosphate  (cytosol)
   Genes: UOC_RS13740

34. Phosphatidylglycerol synthase (n-C12:0), EC 2.7.8.5
   CDP-1,2-didodecanoylglycerol + Glycerol 3-phosphate => CMP + H+ + Phosphatidylglycerophosphate (didodecanoyl, n-C12:0)  (cytosol)
   Genes: UOC_RS16625

35. Lysophospholipase L1 (2-acylglycerophosphotidate, n-C12:0), EC 3.1.1.5
   1-acyl-sn-glycerol 3-phosphate(2-) + H2O => laurate + Glycerol 3-phosphate + H+  (cytosol)
   Genes: UOC_RS04015

36. glycerol-3-phosphate acyltransferase (C14:0), EC 2.3.1.15
   Glycerol 3-phosphate + Myristoyl-ACP (n-C14:0ACP) => 1-tetradecanoyl-sn-glycerol 3-phosphate + acyl carrier protein  (cytosol)
   Genes: UOC_RS16440 and unknown gene

37. 1-tetradecanoyl-sn-glycerol 3-phosphate O-acyltransferase (n-C14:0), EC 2.3.1.51
   1-tetradecanoyl-sn-glycerol 3-phosphate + Myristoyl-ACP (n-C14:0ACP) => acyl carrier protein + 1,2-ditetradecanoyl-sn-glycerol 3-phosphate  (cytosol)
   Genes: UOC_RS14500

38. Lysophospholipase L1 (2-acylglycerophosphotidate, n-C14:0), EC 3.1.1.5
   1-tetradecanoyl-sn-glycerol 3-phosphate + H2O => Glycerol 3-phosphate + H+ + tetradecanoate (n-C14:0)  (cytosol)
   Genes: UOC_RS04015

39. glycerol-3-phosphate acyltransferase (C14:1), EC 2.3.1.15
   Glycerol 3-phosphate + cis-tetradec-7-enoyl-[acyl-carrier protein] (n-C14:1) => 1-tetradec-7-enoyl-sn-glycerol 3-phosphate + acyl carrier protein  (cytosol)
   Genes: unknown gene and UOC_RS16440

40. 1-tetradec-7-enoyl-sn-glycerol 3-phosphate O-acyltransferase (n-C14:1), EC 2.3.1.51
   1-tetradec-7-enoyl-sn-glycerol 3-phosphate + cis-tetradec-7-enoyl-[acyl-carrier protein] (n-C14:1) => acyl carrier protein + 1,2-ditetradec-7-enoyl-sn-glycerol 3-phosphate  (cytosol)
   Genes: UOC_RS14500

41. CDP-diacylglycerol synthetase (n-C14:1), EC 2.7.7.41
   CTP + H+ + 1,2-ditetradec-7-enoyl-sn-glycerol 3-phosphate => CDP-1,2-ditetradec-7-enoylglycerol + Diphosphate  (cytosol)
   Genes: UOC_RS13740

42. Phosphatidylglycerol synthase (n-C14:1), EC 2.7.8.5
   CDP-1,2-ditetradec-7-enoylglycerol + Glycerol 3-phosphate => CMP + H+ + Phosphatidylglycerophosphate (ditetradec-7-enoyl, n-C14:1)  (cytosol)
   Genes: UOC_RS16625

43. Lysophospholipase L1 (2-acylglycerophosphotidate, n-C14:1), EC 3.1.1.5
   1-tetradec-7-enoyl-sn-glycerol 3-phosphate + H2O => Glycerol 3-phosphate + H+ + tetradecenoate (n-C14:1)  (cytosol)
   Genes: UOC_RS04015

44. glycerol-3-phosphate acyltransferase (C16:0), EC 2.3.1.15
   Glycerol 3-phosphate + Palmitoyl-ACP (n-C16:0ACP) => 1-hexadecanoyl-sn-glycerol 3-phosphate + acyl carrier protein  (cytosol)
   Genes: unknown gene and UOC_RS16440

45. palmitoyl-1-acylglycerol-3-phosphate O-acyltransferase, EC 2.3.1.51
   1-hexadecanoyl-sn-glycerol 3-phosphate + Palmitoyl-CoA (n-C16:0CoA) => CoA + 1,2-dihexadecanoyl-sn-glycerol 3-phosphate  (cytosol)
   Genes: UOC_RS14500

46. CDP-diacylglycerol synthetase (n-C16:0), EC 2.7.7.41
   CTP + H+ + 1,2-dihexadecanoyl-sn-glycerol 3-phosphate => CDP-1,2-dihexadecanoylglycerol + Diphosphate  (cytosol)
   Genes: UOC_RS13740

47. Phosphatidylglycerol synthase (n-C16:0), EC 2.7.8.5
   CDP-1,2-dihexadecanoylglycerol + Glycerol 3-phosphate => CMP + H+ + Phosphatidylglycerophosphate (dihexadecanoyl, n-C16:0)  (cytosol)
   Genes: UOC_RS16625

48. 1-hexadecanoyl-sn-glycerol 3-phosphate O-acyltransferase (n-C16:0), EC 2.3.1.51
   1-hexadecanoyl-sn-glycerol 3-phosphate + Palmitoyl-ACP (n-C16:0ACP) => acyl carrier protein + 1,2-dihexadecanoyl-sn-glycerol 3-phosphate  (cytosol)
   Genes: UOC_RS14500

49. Lysophospholipase L1 (2-acylglycerophosphotidate, n-C16:0), EC 3.1.1.5
   1-hexadecanoyl-sn-glycerol 3-phosphate + H2O => Glycerol 3-phosphate + H+ + Hexadecanoate (n-C16:0)  (cytosol)
   Genes: UOC_RS04015

50. glycerol-3-phosphate acyltransferase (C16:1), EC 2.3.1.15
   Glycerol 3-phosphate + cis-hexadec-9-enoyl-[acyl-carrier protein] (n-C16:1) => 1-hexadec-9-enoyl-sn-glycerol 3-phosphate + acyl carrier protein  (cytosol)
   Genes: UOC_RS16440 and unknown gene

51. 1-hexadec-7-enoyl-sn-glycerol 3-phosphate O-acyltransferase (n-C16:1), EC 2.3.1.51
   1-hexadec-9-enoyl-sn-glycerol 3-phosphate + cis-hexadec-9-enoyl-[acyl-carrier protein] (n-C16:1) => acyl carrier protein + 1,2-dihexadec-9-enoyl-sn-glycerol 3-phosphate  (cytosol)
   Genes: UOC_RS14500

52. CDP-diacylglycerol synthetase (n-C16:1), EC 2.7.7.41
   CTP + H+ + 1,2-dihexadec-9-enoyl-sn-glycerol 3-phosphate => CDP-1,2-dihexadec-9-enoylglycerol + Diphosphate  (cytosol)
   Genes: UOC_RS13740

53. Phosphatidylglycerol synthase (n-C16:1), EC 2.7.8.5
   CDP-1,2-dihexadec-9-enoylglycerol + Glycerol 3-phosphate => CMP + H+ + Phosphatidylglycerophosphate (dihexadec-9-enoyl, n-C16:1)  (cytosol)
   Genes: UOC_RS16625

54. Lysophospholipase L1 (2-acylglycerophosphotidate, n-C16:1), EC 3.1.1.5
   1-hexadec-9-enoyl-sn-glycerol 3-phosphate + H2O => Glycerol 3-phosphate + H+ + Hexadecenoate (n-C16:1)  (cytosol)
   Genes: UOC_RS04015

55. glycerol-3-phosphate acyltransferase (C18:0), EC 2.3.1.15
   Glycerol 3-phosphate + Octadecanoyl-ACP (n-C18:0ACP) => 1-octadecanoyl-sn-glycerol 3-phosphate + acyl carrier protein  (cytosol)
   Genes: UOC_RS16440 and unknown gene

56. 1-octadecanoyl-sn-glycerol 3-phosphate O-acyltransferase (n-C18:0), EC 2.3.1.51
   1-octadecanoyl-sn-glycerol 3-phosphate + Octadecanoyl-ACP (n-C18:0ACP) => acyl carrier protein + 1,2-dioctadecanoyl-sn-glycerol 3-phosphate  (cytosol)
   Genes: UOC_RS14500

57. Phosphatidate phosphatase (n-C18:0), EC 3.1.3.4
   H2O + 1,2-dioctadecanoyl-sn-glycerol 3-phosphate => 1,2-Diacyl-sn-glycerol (dioctadecanoyl, n-C18:0) + phosphate  (cytosol)

58. diacylglycerol kinase (n-C18:0), EC 2.7.1.107
   1,2-Diacyl-sn-glycerol (dioctadecanoyl, n-C18:0) + ATP => ADP + H+ + 1,2-dioctadecanoyl-sn-glycerol 3-phosphate  (cytosol)
   Genes: UOC_RS13390

59. Lysophospholipase L1 (2-acylglycerophosphotidate, n-C18:0), EC 3.1.1.5
   1-octadecanoyl-sn-glycerol 3-phosphate + H2O => Glycerol 3-phosphate + H+ + octadecanoate (n-C18:0)  (cytosol)
   Genes: UOC_RS04015

60. glycerol-3-phosphate acyltransferase (C18:1), EC 2.3.1.15
   Glycerol 3-phosphate + cis-octadec-11-enoyl-[acyl-carrier protein] (n-C18:1) => 1-octadec-11-enoyl-sn-glycerol 3-phosphate + acyl carrier protein  (cytosol)
   Genes: UOC_RS16440 and unknown gene

61. 1-octadec-7-enoyl-sn-glycerol 3-phosphate O-acyltransferase (n-C18:1), EC 2.3.1.51
   1-octadec-11-enoyl-sn-glycerol 3-phosphate + cis-octadec-11-enoyl-[acyl-carrier protein] (n-C18:1) => acyl carrier protein + 1,2-dioctadec-11-enoyl-sn-glycerol 3-phosphate  (cytosol)
   Genes: UOC_RS14500

62. CDP-diacylglycerol synthetase (n-C18:1), EC 2.7.7.41
   CTP + H+ + 1,2-dioctadec-11-enoyl-sn-glycerol 3-phosphate => CDP-1,2-dioctadec-11-enoylglycerol + Diphosphate  (cytosol)
   Genes: UOC_RS13740

63. Phosphatidylglycerol synthase (n-C18:1), EC 2.7.8.5
   CDP-1,2-dioctadec-11-enoylglycerol + Glycerol 3-phosphate => CMP + H+ + Phosphatidylglycerophosphate (dioctadec-11-enoyl, n-C18:1)  (cytosol)
   Genes: UOC_RS16625

64. Lysophospholipase L1 (2-acylglycerophosphotidate, n-C18:1), EC 3.1.1.5
   1-octadec-11-enoyl-sn-glycerol 3-phosphate + H2O => Glycerol 3-phosphate + H+ + octadecenoate (n-C18:1)  (cytosol)
   Genes: UOC_RS04015

65. anteisopentadecanoyl-glycerol-3-phosphate O-acyltransferase, EC 2.3.1.15
   fa4coa,Anteiso-C15:0 CoA Anteisopentadecanoyl-CoA + Glycerol 3-phosphate + H+ => 1-anteisopentadecanoyl-sn-glycerol 3-phosphate (12-methyl-tetradecanoyl, anteiso-C15) + CoA  (cytosol)
   Genes: unknown gene and UOC_RS16440

66. anteisopentadecanoyl-1-acylglycerol-3-phosphate O-acyltransferase, EC 2.3.1.51
   1-anteisopentadecanoyl-sn-glycerol 3-phosphate (12-methyl-tetradecanoyl, anteiso-C15) + fa4coa,Anteiso-C15:0 CoA Anteisopentadecanoyl-CoA => CoA + H+ + 1,2-dianteisopentadecanoyl-sn-glycerol 3-phosphate (12-methyl-tetradecanoyl, anteiso-C15)  (cytosol)
   Genes: UOC_RS14500

67. anteisopentadecanoyl-phosphatidate cytidylyltransferase, EC 2.7.7.41
   CTP + H+ + 1,2-dianteisopentadecanoyl-sn-glycerol 3-phosphate (12-methyl-tetradecanoyl, anteiso-C15) => CDP-1,2-dianteisopentadecanoylglycerol (12-methyl-tetradecanoyl, anteiso-C15) + Diphosphate  (cytosol)
   Genes: UOC_RS13740

68. anteisopentadecanoyl-CDPdiacylglycerolsn-glycerol-3-phosphate 3-phosphatidyltransferase, EC 2.7.8.5
   CDP-1,2-dianteisopentadecanoylglycerol (12-methyl-tetradecanoyl, anteiso-C15) + Glycerol 3-phosphate => CMP + H+ + Phosphatidylglycerophosphate (12-methyl-tetradecanoyl, anteiso-C15)  (cytosol)
   Genes: UOC_RS16625

69. anteisoheptadecanoyl-glycerol-3-phosphate O-acyltransferase, EC 2.3.1.15
   fa12coa,Anteiso-C17:0 CoA Anteisoheptadecanoyl-CoA + Glycerol 3-phosphate => 1-anteisoheptadecanoyl-sn-glycerol 3-phosphate (14-methyl-hexadecanoyl, anteiso-C17) + CoA  (cytosol)
   Genes: UOC_RS16440 and unknown gene

70. anteisoheptadecanoyl-1-acylglycerol-3-phosphate O-acyltransferase, EC 2.3.1.51
   1-anteisoheptadecanoyl-sn-glycerol 3-phosphate (14-methyl-hexadecanoyl, anteiso-C17) + fa12coa,Anteiso-C17:0 CoA Anteisoheptadecanoyl-CoA => CoA + 1,2-dianteisoheptadecanoyl-sn-glycerol 3-phosphate (14-methyl-hexadecanoyl, anteiso-C17)  (cytosol)
   Genes: UOC_RS14500

71. anteisoheptadecanoyl-phosphatidate cytidylyltransferase, EC 2.7.7.41
   CTP + H+ + 1,2-dianteisoheptadecanoyl-sn-glycerol 3-phosphate (14-methyl-hexadecanoyl, anteiso-C17) => CDP-1,2-dianteisoheptadecanoylglycerol (14-methyl-hexadecanoyl, anteiso-C17) + Diphosphate  (cytosol)
   Genes: UOC_RS13740

72. anteisoheptadecanoyl-CDPdiacylglycerolsn-glycerol-3-phosphate 3-phosphatidyltransferase, EC 2.7.8.5
   CDP-1,2-dianteisoheptadecanoylglycerol (14-methyl-hexadecanoyl, anteiso-C17) + Glycerol 3-phosphate => CMP + H+ + Phosphatidylglycerophosphate (14-methyl-hexadecanoyl, anteiso-C17)  (cytosol)
   Genes: UOC_RS16625

73. anteisoheptadecanoyl-Phosphatidylglycerophosphate phosphohydrolase, EC 3.1.3.27
   H2O + Phosphatidylglycerophosphate (14-methyl-hexadecanoyl, anteiso-C17) => Phosphatidylglycerol (14-methyl-hexadecanoyl, anteiso-C17) + phosphate  (cytosol)

74. anteisoheptadecanoyl-CDPdiacylglycerol-serine O-phosphatidyltransferase, EC 2.7.8.8
   CDP-1,2-dianteisoheptadecanoylglycerol (14-methyl-hexadecanoyl, anteiso-C17) + L-serine => CMP + H+ + Phosphatidylserine (14-methyl-hexadecanoyl, anteiso-C17)  (cytosol)

75. anteisoheptadecanoyl-phosphatidylserine decarboxylase, EC 4.1.1.65
   H+ + Phosphatidylserine (14-methyl-hexadecanoyl, anteiso-C17) => CO2 + Phosphatidylethanolamine (14-methyl-hexadecanoyl, anteiso-C17)  (cytosol)

76. anteisoheptadecanoyl-phosphatidic acid phosphatase, EC 3.1.3.4
   H2O + 1,2-dianteisoheptadecanoyl-sn-glycerol 3-phosphate (14-methyl-hexadecanoyl, anteiso-C17) => 1,2-Dianteisoheptadecanoyl-sn-glycerol + phosphate  (cytosol)

77. anteisoheptadecanoyl-UDP-glucosyltransferase (monoglucosyl)
   1,2-Dianteisoheptadecanoyl-sn-glycerol + UDPglucose <=> H+ + Monoglucosyl-1,2 dianteisoheptadecanoylglycerol + UDP  (cytosol)

78. anteisoheptadecanoyl-UDP-glucosyltransferase (diglucosyl)
   Monoglucosyl-1,2 dianteisoheptadecanoylglycerol + UDPglucose <=> Diglucosyl-1,2 dianteisoheptadecanoylglycerol + H+ + UDP  (cytosol)

79. anteisoheptadecanoyl-Diacylglycerol kinase, EC 2.7.1.107
   1,2-Dianteisoheptadecanoyl-sn-glycerol + ATP => ADP + H+ + 1,2-dianteisoheptadecanoyl-sn-glycerol 3-phosphate (14-methyl-hexadecanoyl, anteiso-C17)  (cytosol)
   Genes: UOC_RS13390

80. isotetradecanoyl-glycerol-3-phosphate O-acyltransferase, EC 2.3.1.15
   Glycerol 3-phosphate + H+ + fa1coa,Iso-C14:0 CoA Isotetradecanoyl-CoA => 1-isotetradecanoyl-sn-glycerol 3-phosphate (12-methyl-tridecanoyl, iso-C14) + CoA  (cytosol)
   Genes: unknown gene and UOC_RS16440

81. isotetradecanoyl-1-acylglycerol-3-phosphate O-acyltransferase, EC 2.3.1.51
   1-isotetradecanoyl-sn-glycerol 3-phosphate (12-methyl-tridecanoyl, iso-C14) + fa1coa,Iso-C14:0 CoA Isotetradecanoyl-CoA => CoA + H+ + 1,2-diisotetradecanoyl-sn-glycerol 3-phosphate (12-methyl-tridecanoyl, iso-C14)  (cytosol)
   Genes: UOC_RS14500

82. isotetradecanoyl-phosphatidate cytidylyltransferase, EC 2.7.7.41
   CTP + H+ + 1,2-diisotetradecanoyl-sn-glycerol 3-phosphate (12-methyl-tridecanoyl, iso-C14) => CDP-1,2-diisotetradecanoylglycerol (12-methyl-tridecanoyl, iso-C14) + Diphosphate  (cytosol)
   Genes: UOC_RS13740

83. isotetradecanoyl-CDPdiacylglycerolsn-glycerol-3-phosphate 3-phosphatidyltransferase, EC 2.7.8.5
   CDP-1,2-diisotetradecanoylglycerol (12-methyl-tridecanoyl, iso-C14) + Glycerol 3-phosphate => CMP + H+ + Phosphatidylglycerophosphate (12-methyltridecanoyl, iso-C14)  (cytosol)
   Genes: UOC_RS16625

84. isopentadecanoyl-glycerol-3-phosphate O-acyltransferase, EC 2.3.1.15
   Glycerol 3-phosphate + H+ + fa3coa,Iso-C15:0 CoA Isopentadecanoyl-CoA => 1-isopentadecanoyl-sn-glycerol 3-phosphate (13-methyl-tetradecanoyl, iso-C15) + CoA  (cytosol)
   Genes: UOC_RS16440 and unknown gene

85. isopentadecanoyl-1-acylglycerol-3-phosphate O-acyltransferase, EC 2.3.1.51
   1-isopentadecanoyl-sn-glycerol 3-phosphate (13-methyl-tetradecanoyl, iso-C15) + fa3coa,Iso-C15:0 CoA Isopentadecanoyl-CoA => CoA + H+ + 1,2-diisopentadecanoyl-sn-glycerol 3-phosphate (13-methyl-tetradecanoyl, iso-C15)  (cytosol)
   Genes: UOC_RS14500

86. isopentadecanoyl-phosphatidate cytidylyltransferase, EC 2.7.7.41
   CTP + H+ + 1,2-diisopentadecanoyl-sn-glycerol 3-phosphate (13-methyl-tetradecanoyl, iso-C15) => CDP-1,2-diisopentadecanoylglycerol (13-methyl-tetradecanoyl, iso-C15) + Diphosphate  (cytosol)
   Genes: UOC_RS13740

87. isopentadecanoyl-CDPdiacylglycerolsn-glycerol-3-phosphate 3-phosphatidyltransferase, EC 2.7.8.5
   CDP-1,2-diisopentadecanoylglycerol (13-methyl-tetradecanoyl, iso-C15) + Glycerol 3-phosphate => CMP + H+ + Phosphatidylglycerophosphate (13-methyltetradecanoyl, iso-C15)  (cytosol)
   Genes: UOC_RS16625

88. isohexadecanoyl-glycerol-3-phosphate O-acyltransferase, EC 2.3.1.15
   Glycerol 3-phosphate + H+ + fa6coa,Iso-C16:0 CoA Isohexadecanoyl-CoA => 1-isohexadecanoyl-sn-glycerol 3-phosphate (14-methyl-pentadecanoyl, iso-C16) + CoA  (cytosol)
   Genes: UOC_RS16440 and unknown gene

89. isohexadecanoyl-1-acylglycerol-3-phosphate O-acyltransferase, EC 2.3.1.51
   1-isohexadecanoyl-sn-glycerol 3-phosphate (14-methyl-pentadecanoyl, iso-C16) + fa6coa,Iso-C16:0 CoA Isohexadecanoyl-CoA => CoA + H+ + 1,2-diisohexadecanoyl-sn-glycerol 3-phosphate (14-methyl-pentadecanoyl, iso-C16)  (cytosol)
   Genes: UOC_RS14500

90. isohexadecanoyl-phosphatidate cytidylyltransferase, EC 2.7.7.41
   CTP + H+ + 1,2-diisohexadecanoyl-sn-glycerol 3-phosphate (14-methyl-pentadecanoyl, iso-C16) => CDP-1,2-diisohexadecanoylglycerol (14-methyl-pentadecanoyl, iso-C16) + Diphosphate  (cytosol)
   Genes: UOC_RS13740

91. isohexadecanoyl-CDPdiacylglycerolsn-glycerol-3-phosphate 3-phosphatidyltransferase, EC 2.7.8.5
   CDP-1,2-diisohexadecanoylglycerol (14-methyl-pentadecanoyl, iso-C16) + Glycerol 3-phosphate => CMP + H+ + Phosphatidylglycerophosphate (14-methylpentadecanoyl, iso-C16)  (cytosol)
   Genes: UOC_RS16625

92. isoheptadecanoyl-glycerol-3-phosphate O-acyltransferase, EC 2.3.1.15
   Glycerol 3-phosphate + fa11coa, Iso-C17:0 CoA Isoheptadecanoyl-CoA => 1-isoheptadecanoyl-sn-glycerol 3-phosphate (15-methyl-hexadecanoyl, iso-C17) + CoA  (cytosol)
   Genes: unknown gene and UOC_RS16440

93. isoheptadecanoyl-1-acylglycerol-3-phosphate O-acyltransferase, EC 2.3.1.51
   1-isoheptadecanoyl-sn-glycerol 3-phosphate (15-methyl-hexadecanoyl, iso-C17) + fa11coa, Iso-C17:0 CoA Isoheptadecanoyl-CoA => CoA + 1,2-diisoheptadecanoyl-sn-glycerol 3-phosphate (15-methyl-hexadecanoyl, iso-C17)  (cytosol)
   Genes: UOC_RS14500

94. isoheptadecanoyl-phosphatidate cytidylyltransferase, EC 2.7.7.41
   CTP + H+ + 1,2-diisoheptadecanoyl-sn-glycerol 3-phosphate (15-methyl-hexadecanoyl, iso-C17) => CDP-1,2-diisoheptadecanoylglycerol (15-methyl-hexadecanoyl, iso-C17) + Diphosphate  (cytosol)
   Genes: UOC_RS13740

95. isoheptadecanoyl-CDPdiacylglycerolsn-glycerol-3-phosphate 3-phosphatidyltransferase, EC 2.7.8.5
   CDP-1,2-diisoheptadecanoylglycerol (15-methyl-hexadecanoyl, iso-C17) + Glycerol 3-phosphate => CMP + H+ + Phosphatidylglycerophosphate (15-methyl-hexadecanoyl, iso-C17)  (cytosol)
   Genes: UOC_RS16625

96. isoheptadecanoyl-Phosphatidylglycerophosphate phosphohydrolase, EC 3.1.3.27
   H2O + Phosphatidylglycerophosphate (15-methyl-hexadecanoyl, iso-C17) => Phosphatidylglycerol (15-methyl-hexadecanoyl, iso-C17) + phosphate  (cytosol)

97. isoheptadecanoyl-CDPdiacylglycerol-serine O-phosphatidyltransferase, EC 2.7.8.8
   CDP-1,2-diisoheptadecanoylglycerol (15-methyl-hexadecanoyl, iso-C17) + L-serine => CMP + H+ + Phosphatidylserine (15-methyl-hexadecanoyl, iso-C17)  (cytosol)

98. isoheptadecanoyl-phosphatidylserine decarboxylase, EC 4.1.1.65
   H+ + Phosphatidylserine (15-methyl-hexadecanoyl, iso-C17) => CO2 + Phosphatidylethanolamine (15-methyl-hexadecanoyl, iso-C17)  (cytosol)

99. isoheptadecanoyl-phosphatidic acid phosphatase, EC 3.1.3.4
   H2O + 1,2-diisoheptadecanoyl-sn-glycerol 3-phosphate (15-methyl-hexadecanoyl, iso-C17) => 1,2-Diisoheptadecanoyl-sn-glycerol + phosphate  (cytosol)

100. isoheptadecanoyl-Diacylglycerol kinase, EC 2.7.1.107
   1,2-Diisoheptadecanoyl-sn-glycerol + ATP => ADP + H+ + 1,2-diisoheptadecanoyl-sn-glycerol 3-phosphate (15-methyl-hexadecanoyl, iso-C17)  (cytosol)
   Genes: UOC_RS13390

101. glycerol-3-phosphate cytidylyltransferase, EC 2.7.7.39
   CTP + Glycerol 3-phosphate + H+ => CDPglycerol + Diphosphate  (cytosol)
   Genes: UOC_RS12725

102. Glycerol-3-Phosphate Dehydrogenase (NAD), EC 1.1.1.94
   Glycerol 3-phosphate + NAD+ <=> Dihydroxyacetone phosphate + H+ + NADH  (cytosol)
   Genes: UOC_RS11215

103. Alkaline Phosphatase, EC 3.1.3.1
   Dihydroxyacetone phosphate + H2O => glycerone + phosphate  (cytosol)
   Genes: UOC_RS15800

104. glycerol-3-phosphate dehydrogenase (NADP), EC 1.1.1.94
   Glycerol 3-phosphate + NADP+ => Dihydroxyacetone phosphate + H+ + NADPH  (cytosol)
   Genes: UOC_RS11215

105. glycerol 3 phosphate oxidase, EC 1.1.3.21
   Glycerol 3-phosphate + O2 => Dihydroxyacetone phosphate + Hydrogen peroxide  (cytosol)
   Genes: UOC_RS11845

106. Phosphatidylserine syntase (n-C18:0), EC 2.7.8.8
   CDP-1,2-dioctadecanoylglycerol + L-serine => CMP + H+ + phosphatidylserine (dioctadecanoyl, n-C18:0)  (cytosol)

107. Phosphatidylserine decarboxylase (n-C18:0), EC 4.1.1.65
   H+ + phosphatidylserine (dioctadecanoyl, n-C18:0) => CO2 + phosphatidylethanolamine (dioctadecanoyl, n-C18:0)  (cytosol)

108. diacylglycerol kinase (n-C12:0), EC 2.7.1.107
   1,2-Diacyl-sn-glycerol (didodecanoyl, n-C12:0) + ATP => ADP + H+ + 1,2-didodecanoyl-sn-glycerol 3-phosphate  (cytosol)
   Genes: UOC_RS13390

109. diacylglycerol kinase (n-C14:0), EC 2.7.1.107
   1,2-Diacyl-sn-glycerol (ditetradecanoyl, n-C14:0) + ATP => ADP + H+ + 1,2-ditetradecanoyl-sn-glycerol 3-phosphate  (cytosol)
   Genes: UOC_RS13390

110. diacylglycerol kinase (n-C14:1), EC 2.7.1.107
   1,2-Diacyl-sn-glycerol (ditetradec-7-enoyl, n-C14:1) + ATP => ADP + H+ + 1,2-ditetradec-7-enoyl-sn-glycerol 3-phosphate  (cytosol)
   Genes: UOC_RS13390

111. diacylglycerol kinase (n-C16:0), EC 2.7.1.107
   1,2-Diacyl-sn-glycerol (dihexadecanoyl, n-C16:0) + ATP => ADP + H+ + 1,2-dihexadecanoyl-sn-glycerol 3-phosphate  (cytosol)
   Genes: UOC_RS13390

112. diacylglycerol kinase (n-C16:1), EC 2.7.1.107
   1,2-Diacyl-sn-glycerol (dihexadec-9-enoyl, n-C16:1) + ATP => ADP + H+ + 1,2-dihexadec-9-enoyl-sn-glycerol 3-phosphate  (cytosol)
   Genes: UOC_RS13390

113. diacylglycerol kinase (n-C18:1), EC 2.7.1.107
   1,2-Diacyl-sn-glycerol (dioctadec-11-enoyl, n-C18:1) + ATP => ADP + H+ + 1,2-dioctadec-11-enoyl-sn-glycerol 3-phosphate  (cytosol)
   Genes: UOC_RS13390

114. Glycerophosphodiester Phosphodiesterase (Glycerophosphocholine), EC 3.1.4.2, 3.1.4.46
   sn-Glycero-3-phosphocholine + H2O => Choline + Glycerol 3-phosphate + H+  (cytosol)
   Genes: UOC_RS06595 or UOC_RS12695 or UOC_RS11740

115. anteisopentadecanoyl-Diacylglycerol kinase, EC 2.7.1.107
   1,2-Dianteisopentadecanoyl-sn-glycerol + ATP => ADP + H+ + 1,2-dianteisopentadecanoyl-sn-glycerol 3-phosphate (12-methyl-tetradecanoyl, anteiso-C15)  (cytosol)
   Genes: UOC_RS13390

116. isohexadecanoyl-Diacylglycerol kinase, EC 2.7.1.107
   1,2-Diisohexadecanoyl-sn-glycerol + ATP => ADP + H+ + 1,2-diisohexadecanoyl-sn-glycerol 3-phosphate (14-methyl-pentadecanoyl, iso-C16)  (cytosol)
   Genes: UOC_RS13390

117. isopentadecanoyl-Diacylglycerol kinase, EC 2.7.1.107
   1,2-Diisopentadecanoyl-sn-glycerol + ATP => ADP + H+ + 1,2-diisopentadecanoyl-sn-glycerol 3-phosphate (13-methyl-tetradecanoyl, iso-C15)  (cytosol)
   Genes: UOC_RS13390

118. isotetradecanoyl-Diacylglycerol kinase, EC 2.7.1.107
   1,2-Diisotetradecanoyl-sn-glycerol + ATP => ADP + H+ + 1,2-diisotetradecanoyl-sn-glycerol 3-phosphate (12-methyl-tridecanoyl, iso-C14)  (cytosol)
   Genes: UOC_RS13390

119. Lysophospholipase L1 (2-acylglycerophosphoethanolamine, n-C12:0), EC 3.1.1.5
   1-Acyl-sn-glycero-3-phosphoethanolamine (n-C12:0) + H2O => laurate + sn-Glycero-3-phosphoethanolamine + H+  (cytosol)
   Genes: UOC_RS04015

120. Glycerophosphodiester phosphodiesterase (Glycerophosphoethanolamine), EC 3.1.4.46
   sn-Glycero-3-phosphoethanolamine + H2O => Ethanolamine + Glycerol 3-phosphate + H+  (cytosol)
   Genes: UOC_RS12695 or UOC_RS06595 or UOC_RS11740

121. Lysophospholipase L1 (2-acylglycerophosphoethanolamine, n-C14:0), EC 3.1.1.5
   1-Acyl-sn-glycero-3-phosphoethanolamine (n-C14:0) + H2O => sn-Glycero-3-phosphoethanolamine + H+ + tetradecanoate (n-C14:0)  (cytosol)
   Genes: UOC_RS04015

122. Lysophospholipase L1 (2-acylglycerophosphoethanolamine, n-C14:1), EC 3.1.1.5
   1-Acyl-sn-glycero-3-phosphoethanolamine (n-C14:1) + H2O => sn-Glycero-3-phosphoethanolamine + H+ + tetradecenoate (n-C14:1)  (cytosol)
   Genes: UOC_RS04015

123. Lysophospholipase L1 (2-acylglycerophosphoethanolamine, n-C16:0), EC 3.1.1.5
   1-Acyl-sn-glycero-3-phosphoethanolamine (n-C16:0) + H2O => sn-Glycero-3-phosphoethanolamine + H+ + Hexadecanoate (n-C16:0)  (cytosol)
   Genes: UOC_RS04015

124. Lysophospholipase L1 (2-acylglycerophosphoethanolamine, n-C16:1), EC 3.1.1.5
   1-Acyl-sn-glycero-3-phosphoethanolamine (n-C16:1) + H2O => sn-Glycero-3-phosphoethanolamine + H+ + Hexadecenoate (n-C16:1)  (cytosol)
   Genes: UOC_RS04015

125. Lysophospholipase L1 (2-acylglycerophosphoethanolamine, n-C18:0), EC 3.1.1.5
   1-Acyl-sn-glycero-3-phosphoethanolamine (n-C18:0) + H2O => sn-Glycero-3-phosphoethanolamine + H+ + octadecanoate (n-C18:0)  (cytosol)
   Genes: UOC_RS04015

126. Lysophospholipase L1 (2-acylglycerophosphoethanolamine, n-C18:1), EC 3.1.1.5
   1-Acyl-sn-glycero-3-phosphoethanolamine (n-C18:1) + H2O => sn-Glycero-3-phosphoethanolamine + H+ + octadecenoate (n-C18:1)  (cytosol)
   Genes: UOC_RS04015

127. Lysophospholipase L1 (2-acylglycerophosphoglycerol, n-C12:0), EC 3.1.1.5
   1-Acyl-sn-glycero-3-phosphoglycerol (n-C12:0) + H2O => laurate + Glycerophosphoglycerol + H+  (cytosol)
   Genes: UOC_RS04015

128. Glycerophosphodiester phosphodiesterase (Glycerophosphoglycerol), EC 3.1.4.46
   Glycerophosphoglycerol + H2O => Glycerol 3-phosphate + Glycerol + H+  (cytosol)
   Genes: UOC_RS11740 or UOC_RS06595 or UOC_RS12695

129. Lysophospholipase L1 (2-acylglycerophosphoglycerol, n-C14:0), EC 3.1.1.5
   1-Acyl-sn-glycero-3-phosphoglycerol (n-C14:0) + H2O => Glycerophosphoglycerol + H+ + tetradecanoate (n-C14:0)  (cytosol)
   Genes: UOC_RS04015

130. Lysophospholipase L1 (2-acylglycerophosphoglycerol, n-C14:1), EC 3.1.1.5
   1-Acyl-sn-glycero-3-phosphoglycerol (n-C14:1) + H2O => Glycerophosphoglycerol + H+ + tetradecenoate (n-C14:1)  (cytosol)
   Genes: UOC_RS04015

131. Lysophospholipase L1 (2-acylglycerophosphoglycerol, n-C16:0), EC 3.1.1.5
   1-Acyl-sn-glycero-3-phosphoglycerol (n-C16:0) + H2O => Glycerophosphoglycerol + H+ + Hexadecanoate (n-C16:0)  (cytosol)
   Genes: UOC_RS04015

132. Lysophospholipase L1 (2-acylglycerophosphoglycerol, n-C16:1), EC 3.1.1.5
   1-Acyl-sn-glycero-3-phosphoglycerol (n-C16:1) + H2O => Glycerophosphoglycerol + H+ + Hexadecenoate (n-C16:1)  (cytosol)
   Genes: UOC_RS04015

133. Lysophospholipase L1 (2-acylglycerophosphoglycerol, n-C18:0), EC 3.1.1.5
   1-Acyl-sn-glycero-3-phosphoglycerol (n-C18:0) + H2O => Glycerophosphoglycerol + H+ + octadecanoate (n-C18:0)  (cytosol)
   Genes: UOC_RS04015

134. Lysophospholipase L1 (2-acylglycerophosphoglycerol, n-C18:1), EC 3.1.1.5
   1-Acyl-sn-glycero-3-phosphoglycerol (n-C18:1) + H2O => Glycerophosphoglycerol + H+ + octadecenoate (n-C18:1)  (cytosol)
   Genes: UOC_RS04015

135. Lysophospholipase L2 (2-acylglycerophosphotidate, n-C12:0), EC 3.1.1.5
   2-dodecanoyl-sn-glycerol 3-phosphate + H2O => laurate + Glycerol 3-phosphate + 2 H+  (cytosol)
   Genes: UOC_RS04015

136. Lysophospholipase L2 (2-acylglycerophosphotidate, n-C14:0), EC 3.1.1.5
   2-tetradecanoyl-sn-glycerol 3-phosphate + H2O => Glycerol 3-phosphate + 2 H+ + tetradecanoate (n-C14:0)  (cytosol)
   Genes: UOC_RS04015

137. Lysophospholipase L2 (2-acylglycerophosphotidate, n-C14:1), EC 3.1.1.5
   2-tetradec-7-enoyl-sn-glycerol 3-phosphate + H2O => Glycerol 3-phosphate + 2 H+ + tetradecenoate (n-C14:1)  (cytosol)
   Genes: UOC_RS04015

138. Lysophospholipase L2 (2-acylglycerophosphotidate, n-C16:0), EC 3.1.1.5
   2-hexadecanoyl-sn-glycerol 3-phosphate + H2O => Glycerol 3-phosphate + 2 H+ + Hexadecanoate (n-C16:0)  (cytosol)
   Genes: UOC_RS04015

139. Lysophospholipase L2 (2-acylglycerophosphotidate, n-C16:1), EC 3.1.1.5
   2-hexadec-9-enoyl-sn-glycerol 3-phosphate + H2O => Glycerol 3-phosphate + 2 H+ + Hexadecenoate (n-C16:1)  (cytosol)
   Genes: UOC_RS04015

140. Lysophospholipase L2 (2-acylglycerophosphotidate, n-C18:0), EC 3.1.1.5
   2-octadecanoyl-sn-glycerol 3-phosphate + H2O => Glycerol 3-phosphate + 2 H+ + octadecanoate (n-C18:0)  (cytosol)
   Genes: UOC_RS04015

141. Lysophospholipase L2 (2-acylglycerophosphotidate, n-C18:1), EC 3.1.1.5
   2-octadec-11-enoyl-sn-glycerol 3-phosphate + H2O => Glycerol 3-phosphate + 2 H+ + octadecenoate (n-C18:1)  (cytosol)
   Genes: UOC_RS04015

142. Lysophospholipase L2 (2-acylglycerophosphoethanolamine, n-C12:0), EC 3.1.1.5
   2-Acyl-sn-glycero-3-phosphoethanolamine (n-C12:0) + H2O => laurate + sn-Glycero-3-phosphoethanolamine + H+  (cytosol)
   Genes: UOC_RS04015

143. Lysophospholipase L2 (2-acylglycerophosphoethanolamine, n-C14:0), EC 3.1.1.5
   2-Acyl-sn-glycero-3-phosphoethanolamine (n-C14:0) + H2O => sn-Glycero-3-phosphoethanolamine + H+ + tetradecanoate (n-C14:0)  (cytosol)
   Genes: UOC_RS04015

144. Lysophospholipase L2 (2-acylglycerophosphoethanolamine, n-C14:1), EC 3.1.1.5
   2-Acyl-sn-glycero-3-phosphoethanolamine (n-C14:1) + H2O => sn-Glycero-3-phosphoethanolamine + H+ + tetradecenoate (n-C14:1)  (cytosol)
   Genes: UOC_RS04015

145. Lysophospholipase L2 (2-acylglycerophosphoethanolamine, n-C16:0), EC 3.1.1.5
   2-Acyl-sn-glycero-3-phosphoethanolamine (n-C16:0) + H2O => sn-Glycero-3-phosphoethanolamine + H+ + Hexadecanoate (n-C16:0)  (cytosol)
   Genes: UOC_RS04015

146. Lysophospholipase L2 (2-acylglycerophosphoethanolamine, n-C16:1), EC 3.1.1.5
   2-Acyl-sn-glycero-3-phosphoethanolamine (n-C16:1) + H2O => sn-Glycero-3-phosphoethanolamine + H+ + Hexadecenoate (n-C16:1)  (cytosol)
   Genes: UOC_RS04015

147. Lysophospholipase L2 (2-acylglycerophosphoethanolamine, n-C18:0), EC 3.1.1.5
   2-Acyl-sn-glycero-3-phosphoethanolamine (n-C18:0) + H2O => sn-Glycero-3-phosphoethanolamine + H+ + octadecanoate (n-C18:0)  (cytosol)
   Genes: UOC_RS04015

148. Lysophospholipase L2 (2-acylglycerophosphoethanolamine, n-C18:1), EC 3.1.1.5
   2-Acyl-sn-glycero-3-phosphoethanolamine (n-C18:1) + H2O => sn-Glycero-3-phosphoethanolamine + H+ + octadecenoate (n-C18:1)  (cytosol)
   Genes: UOC_RS04015

149. Lysophospholipase L2 (2-acylglycerophosphoglycerol, n-C12:0), EC 3.1.1.5
   2-Acyl-sn-glycero-3-phosphoglycerol (n-C12:0) + H2O => laurate + Glycerophosphoglycerol + H+  (cytosol)
   Genes: UOC_RS04015

150. Lysophospholipase L2 (2-acylglycerophosphoglycerol, n-C14:0), EC 3.1.1.5
   2-Acyl-sn-glycero-3-phosphoglycerol (n-C14:0) + H2O => Glycerophosphoglycerol + H+ + tetradecanoate (n-C14:0)  (cytosol)
   Genes: UOC_RS04015

151. Lysophospholipase L2 (2-acylglycerophosphoglycerol, n-C14:1), EC 3.1.1.5
   2-Acyl-sn-glycero-3-phosphoglycerol (n-C14:1) + H2O => Glycerophosphoglycerol + H+ + tetradecenoate (n-C14:1)  (cytosol)
   Genes: UOC_RS04015

152. Lysophospholipase L2 (2-acylglycerophosphoglycerol, n-C16:0), EC 3.1.1.5
   2-Acyl-sn-glycero-3-phosphoglycerol (n-C16:0) + H2O => Glycerophosphoglycerol + H+ + Hexadecanoate (n-C16:0)  (cytosol)
   Genes: UOC_RS04015

153. Lysophospholipase L2 (2-acylglycerophosphoglycerol, n-C16:1), EC 3.1.1.5
   2-Acyl-sn-glycero-3-phosphoglycerol (n-C16:1) + H2O => Glycerophosphoglycerol + H+ + Hexadecenoate (n-C16:1)  (cytosol)
   Genes: UOC_RS04015

154. Lysophospholipase L2 (2-acylglycerophosphoglycerol, n-C18:0), EC 3.1.1.5
   2-Acyl-sn-glycero-3-phosphoglycerol (n-C18:0) + H2O => Glycerophosphoglycerol + H+ + octadecanoate (n-C18:0)  (cytosol)
   Genes: UOC_RS04015

155. Lysophospholipase L2 (2-acylglycerophosphoglycerol, n-C18:1), EC 3.1.1.5
   2-Acyl-sn-glycero-3-phosphoglycerol (n-C18:1) + H2O => Glycerophosphoglycerol + H+ + octadecenoate (n-C18:1)  (cytosol)
   Genes: UOC_RS04015

Genes: UOC_RS15155, UOC_RS14500, UOC_RS15800, UOC_RS05790, UOC_RS10545, UOC_RS13390, UOC_RS13740, UOC_RS16440, UOC_RS12725, UOC_RS11215, UOC_RS11845, UOC_RS16600, UOC_RS09665, UOC_RS07135, UOC_RS11850, UOC_RS06595, UOC_RS12695, UOC_RS11740, UOC_RS04015, UOC_RS16625